A KEGG organism pathway
Organism: Melioribacter roseus (Prokaryotes > Bacteria > Ignavibacteriota > Melioribacter)
The steps and any description are KEGG's general ones. This genome's genes are matched to them by orthology.

[Reaction sequence 1 (genes listed for only part of it)]
1. Sulfate => Adenylyl sulfate. ATP + Sulfate <=> Diphosphate + Adenylyl sulfate (R00529, EC 2.7.7.4). Catalysed by sulfate adenylyltransferase subunit 1: MROS_0864; sulfate adenylyltransferase subunit 2: MROS_0863.
2. Adenylyl sulfate => 3'-Phosphoadenylyl sulfate. Reaction R00509. No gene is listed for this step.
3. 3'-Phosphoadenylyl sulfate => Sulfite. Thioredoxin + 3'-Phosphoadenylyl sulfate <=> Thioredoxin disulfide + Sulfite + Adenosine 3',5'-bisphosphate (R02021, EC 1.8.4.8). Catalysed by phosphoadenosine phosphosulfate reductase: MROS_0862.
4. Sulfite => Hydrogen sulfide. Hydrogen sulfide + 6 Oxidized ferredoxin + 3 H2O <=> Sulfite + 6 Reduced ferredoxin + 6 H+ (R00859, EC 1.8.7.1). Catalysed by sulfite reductase (ferredoxin): MROS_0866.

[Further reactions]
Hydrogen sulfide => L-Cysteine. O-Acetyl-L-serine + Hydrogen sulfide <=> L-Cysteine + Acetate (R00897, EC 2.5.1.47). Catalysed by cysteine synthase: MROS_0869, MROS_1342.

The pathway described above: Sulfur cycle - Melioribacter roseus
KEGG pathway mro01320
Class: Pathway map

[Modules complete in this genome]
Cysteine biosynthesis, serine => cysteine (M00021)
